S75_minglc_871_04-11-2021 (andreas-wagner-uzh/community-assembly-2022): Sulfur metabolism
Organism: an organism or community that the file does not name
3 reactions.
The model file names no subsystems; reactions are grouped by the subsystem or pathway that their identifiers have in BiGG, VMH, KEGG or MetaCyc, so a group may be only a fragment of its pathway.

- H2O + 3-phosphoadenylylsulfate → Phosphate + APS in the cytosol. 3'-Phospho-5'-adenylyl sulfate 3'(2')-phosphohydrolase, no gene assigned.
- H2O2 + Sulfate → H2O + O2 + Sulfite in the cytosol. Sulfite:oxygen oxidoreductase, no gene assigned.
- H2O + Homocysteine ⇌ NH3 + 2-Oxobutyrate + H2S in the cytosol. L-Homocysteine hydrogen-sulfide-lyase (deaminating), no gene assigned.